Glucosinolate biosynthesis in Corynebacterium urealyticum
Subsystem of 43771.9 (emmamglass/PATHGENN), a genome-scale metabolic model of Corynebacterium urealyticum. It holds 6 reactions and 1 gene.
The model file names no subsystems; reactions are grouped by the subsystem or pathway that their identifiers have in BiGG, VMH, KEGG or MetaCyc, so a group may be only a fragment of its pathway.
The model names genes by KEGG entries, such as cur:cu0774. These are probably homologs, not this organism's own genes.

- 2-(2'-Methylthio)ethylmalate ⇌ 3-(2'-Methylthio)ethylmalate in the cytosol. 2-(2'-methylthio)ethylmalate hydroxymutase (EC 5.4.4.-), encoded by cur:cu0774.
- 2-(7'-Methylthio)heptylmalate ⇌ 3-(7'-Methylthio)heptylmalate in the cytosol. 2-(3'-methylthio)heptylmalate hydroxymutase (EC 5.4.4.-), encoded by cur:cu0774.
- 2-(4'-Methylthio)butylmalate ⇌ 3-(4'-Methylthio)butylmalate in the cytosol. 2-(3'-methylthio)butylmalate hydroxymutase (EC 5.4.4.-), encoded by cur:cu0774.
- 2-(5'-Methylthio)pentylmalate ⇌ 3-(5'-Methylthio)pentylmalate in the cytosol. 2-(3'-methylthio)pentylmalate hydroxymutase (EC 5.4.4.-), encoded by cur:cu0774.
- 2-(6'-Methylthio)hexylmalate ⇌ 3-(6'-Methylthio)hexylmalate in the cytosol. 2-(3'-methylthio)hexylmalate hydroxymutase (EC 5.4.4.-), encoded by cur:cu0774.
- 2-(3'-Methylthio)propylmalate ⇌ 3-(3'-Methylthio)propylmalate in the cytosol. 2-(3'-methylthio)propylmalate hydroxymutase (EC 5.4.4.-), encoded by cur:cu0774.